Methionine Metabolism in an organism or community that the file does not name
Subsystem of MegaModel for ASV00410;seqs=51580;samples=142 from 2 members (ModelSEED/MicrobiomeNotebooks), a genome-scale metabolic model of an organism or community that the file does not name. It holds 10 reactions and 10 genes.
The model file names no subsystems; reactions are grouped by the subsystem or pathway that their identifiers have in BiGG, VMH, KEGG or MetaCyc, so a group may be only a fragment of its pathway.

1. O-acetylhomoserine (thiol)-lyase, EC 2.5.1.49
   O-Acetyl-L-homoserine + Hydrogen sulfide => L-homocysteine + Acetate + H+  (cytosol)
   Genes: 1127131.3.1211.peg
   MetaNetX MNXR30666

2. homocysteine S-methyltransferase, EC 2.1.1.10
   S-Adenosyl-L-methionine + L-homocysteine => S-Adenosyl-L-homocysteine + H+ + L-methionine  (cytosol)
   Genes: 911104.3.1987.peg
   MetaNetX MNXR2929

3. Methionine Adenosyltransferase, EC 2.5.1.6
   ATP + H2O + L-methionine => S-Adenosyl-L-methionine + phosphate + Diphosphate  (cytosol)
   Genes: g.24438.CDS.1644
   Rhea 21083; KEGG R00177; MetaNetX MNXR101407

4. Homocysteine Methyltransferase, EC 2.1.1.10
   S-Methyl-L-methionine + L-homocysteine => H+ + 2 L-methionine  (cytosol)
   Genes: g.28337.CDS.1442
   MetaNetX MNXR2930

5. S-ribosylhomocysteine cleavage enzyme, EC 4.4.1.21
   S-Ribosyl-L-homocysteine => 4,5-dihydroxy-2,3-pentanedione + L-homocysteine  (cytosol)
   Genes: g.24438.CDS.52
   MetaNetX MNXR4623

6. homoserine O-succinyltransferase, EC 2.3.1.46
   Succinyl-CoA + L-homoserine => CoA + O-Succinyl-L-homoserine  (cytosol)
   Genes: 911104.3.275.peg
   MetaNetX MNXR3051

7. O-succinylhomoserine lyase (H2S), irreversible, EC 4.2.99.9
   O-Succinyl-L-homoserine + Hydrogen sulfide => H+ + L-homocysteine + Succinate  (cytosol)
   Genes: g.24438.CDS.1360
   MetaNetX MNXR32404

8. Cystathionine G-Lyase, EC 4.4.1.1
   L-cystathionine + H2O => 2-Oxobutanoate + L-cysteine + Ammonium  (cytosol)
   Genes: g.24438.CDS.1524
   Rhea 14008; KEGG R01001; MetaNetX MNXR97012

9. O-Acetyl-L-homoserine succinate-lyase (adding cysteine), EC 2.5.1.48
   O-Acetyl-L-homoserine + L-cysteine => Acetate + L-cystathionine + H+  (cytosol)
   Genes: 911104.3.274.peg
   MetaNetX MNXR79604

10. cystathionine b-lyase, EC 4.4.1.8
   L-cystathionine + H2O => L-homocysteine + Ammonium + Pyruvate  (cytosol)
   Genes: 1127131.3.293_18.peg
   MetaNetX MNXR93712

Genes: 1127131.3.1211.peg, g.24438.CDS.1524, 1127131.3.293_18.peg, g.24438.CDS.1644, g.24438.CDS.52, g.24438.CDS.1360, 911104.3.1987.peg, g.28337.CDS.1442, 911104.3.275.peg, 911104.3.274.peg